Path2Models BMID000000140647: Porphyrin and chlorophyll metabolism
Organism: Borrelia hermsii (strain DAH)
5 reactions and 4 genes.
The model assigns no subsystems; reactions are grouped by the KEGG pathway of their KEGG reaction, so a group may be only a fragment of its pathway. Arrows are two-way because the pipeline did not curate directions.

1. L-glutamate:tRNA(Glu) ligase (AMP-forming), EC 6.1.1.17, 6.1.1.24
   ATP + L-glutamate + tRNA(Glu) ⇌ diphosphate(3-) + AMP + L-glutamyl-tRNA(Glu)  (intracellular)
   Genes: BH0372 or MetaCyc_GJES_361_MONOMER
   KEGG R05578

2. Uroporphyrinogen-III carboxy-lyase, EC 4.1.1.37
   4 H(+) + uroporphyrinogen III(8-) ⇌ 4 CO(2) + coproporphyrinogen III(4-)  (intracellular)
   KEGG R03197

3. coproporphyrinogen-III:S-adenosyl-L-methionine oxidoreductase(decarboxylating), EC 1.3.99.22
   2 CO(2) + 2 5'-deoxyadenosine + protoporphyrinogen(2-) + 2 L-methionine zwitterion ⇌ 2 S-adenosyl-L-methionine + coproporphyrinogen III(4-)  (intracellular)
   Genes: BH0656 or MetaCyc_GJES_657_MONOMER
   KEGG R06895

4. Coproporphyrinogen:oxygen oxidoreductase(decarboxylating), EC 1.3.3.3
   2 H(+) + dioxygen + coproporphyrinogen III(4-) ⇌ 2 CO(2) + 2 H2O + protoporphyrinogen(2-)  (intracellular)
   Genes: BH0656
   KEGG R03220

5. protoheme ferro-lyase (protoporphyrin-forming), EC 4.99.1.1
   2 H(+) + heme b ⇌ Fe(2+) + Protoporphyrin  (intracellular)
   KEGG R00310